# Metabolic pathways - Sinorhizobium meliloti RMO17 (part 6 of 10)
KEGG pathway smer01100
Organism: Sinorhizobium meliloti RMO17 (Prokaryotes > Bacteria > Alphaproteobacteria > Sinorhizobium)
Projected from a reference pathway through KEGG orthologs, so not all of it need apply to this organism.

[CDP-Tyv biosynthesis, Glc-1P => CDP-Par => CDP-Tyv (module M01029, partly present)]
(2) CDP-glucose <=> CDP-4-dehydro-6-deoxy-D-glucose. CDP-glucose <=> CDP-4-dehydro-6-deoxy-D-glucose + H2O (R02426, EC 4.2.1.45). Catalysed by CDP-glucose 4,6-dehydratase: DU99_27320.
(3) CDP-4-dehydro-6-deoxy-D-glucose <=> CDP-4-dehydro-3,6-dideoxy-D-glucose. Reaction R03391 or R03392. No gene is listed for this step.
(4) CDP-4-dehydro-3,6-dideoxy-D-glucose <=> CDP-3,6-dideoxy-D-glucose. Reaction R04265. No gene is listed for this step.
(5) CDP-3,6-dideoxy-D-glucose <=> CDP-3,6-dideoxy-D-mannose (R04266, EC 5.1.3.10). Catalysed by CDP-paratose 2-epimerase: DU99_32150.

[UDP-MurNAc biosynthesis, anhMurNAc => UDP-MurNAc (module M00996, partly present)]
(1) 1,6-Anhydro-N-acetyl-beta-muramate <=> N-Acetylmuramic acid 6-phosphate. ATP + 1,6-Anhydro-N-acetyl-beta-muramate + H2O <=> ADP + N-Acetylmuramic acid 6-phosphate (R12755, EC 2.7.1.170). Catalysed by anhydro-N-acetylmuramic acid kinase: DU99_09525.
(2) N-Acetylmuramic acid 6-phosphate <=> N-Acetylmuramate. Reaction R11785. No gene is listed for this step.
(3) N-Acetylmuramate <=> N-Acetylmuramic acid alpha-1-phosphate. N-Acetylmuramate + ATP <=> N-Acetylmuramic acid alpha-1-phosphate + ADP (R11024, EC 2.7.1.221). Catalysed by N-acetylmuramate 1-kinase: DU99_00180.
(4) N-Acetylmuramic acid alpha-1-phosphate <=> UDP-N-acetylmuramate. N-Acetylmuramic acid alpha-1-phosphate + UTP <=> UDP-N-acetylmuramate + Diphosphate (R11025, EC 2.7.7.99). Catalysed by N-acetyl-alpha-D-muramate 1-phosphate uridylyltransferase: DU99_00175.

[C10-C20 isoprenoid biosynthesis, bacteria (module M00364, partly present)]
(1) Dimethylallyl diphosphate + Isopentenyl diphosphate <=> Geranyl diphosphate. Dimethylallyl diphosphate + Isopentenyl diphosphate <=> Diphosphate + Geranyl diphosphate (R01658, EC 2.5.1.1). Catalysed by farnesyl diphosphate synthase: DU99_17630.
(2) Geranyl diphosphate + Isopentenyl diphosphate <=> trans,trans-Farnesyl diphosphate. Geranyl diphosphate + Isopentenyl diphosphate <=> Diphosphate + trans,trans-Farnesyl diphosphate (R02003, EC 2.5.1.10). Catalysed by farnesyl diphosphate synthase: DU99_17630.
(3) trans,trans-Farnesyl diphosphate + Isopentenyl diphosphate <=> Geranylgeranyl diphosphate. Reaction R02061. No gene is listed for this step.

[Polyamine biosynthesis, arginine => agmatine => putrescine => spermidine (module M00133, partly present)]
(1) L-Arginine <=> Agmatine. L-Arginine <=> Agmatine + CO2 (R00566, EC 4.1.1.19). Catalysed by arginine decarboxylase: DU99_23885.
(2) Agmatine <=> Putrescine. Agmatine + H2O <=> Putrescine + Urea (R01157, EC 3.5.3.11). Catalysed by agmatinase: DU99_06450.
(3) New starting compound: S-Adenosyl-L-methionine <=> S-Adenosylmethioninamine. Reaction R00178. No gene is listed for this step.
(4) S-Adenosylmethioninamine + Putrescine <=> Spermidine. Reaction R01920. No gene is listed for this step.

[Galactose degradation, Leloir pathway, galactose => alpha-D-glucose-1P (module M00632, partly present)]
(1) D-Galactose <=> alpha-D-Galactose (R10619, EC 5.1.3.3). Catalysed by aldose 1-epimerase: DU99_17180, DU99_25270.
(2) alpha-D-Galactose <=> alpha-D-Galactose 1-phosphate. Reaction R01092. No gene is listed for this step.
(3) alpha-D-Galactose 1-phosphate + UDP-glucose <=> UDP-alpha-D-galactose + D-Glucose 1-phosphate. Reaction R00955. No gene is listed for this step.
(4) UDP-alpha-D-galactose <=> UDP-glucose. UDP-glucose <=> UDP-alpha-D-galactose (R00291, EC 5.1.3.2). Catalysed by UDP-glucose 4-epimerase: DU99_01875, DU99_02925, DU99_28100.

[Glycogen degradation, glycogen => glucose-6P (module M00855, partly present)]
(1) Starch <=> D-Glucose 1-phosphate. Starch + Orthophosphate <=> Amylose + D-Glucose 1-phosphate (R02111, EC 2.4.1.1). Catalysed by glycogen phosphorylase: DU99_15700; glycogen debranching enzyme: DU99_15725.
(2) D-Glucose 1-phosphate <=> D-Glucose 6-phosphate (R08639, EC 5.4.2.2). Catalysed by phosphoglucomutase: DU99_15720.

[Further reactions]
* 3-Hydroxypropionyl-CoA <=> Propenoyl-CoA. 3-Hydroxypropionyl-CoA <=> Propenoyl-CoA + H2O (R03045, EC 4.2.1.17). Catalysed by enoyl-CoA hydratase: DU99_01965; 3-hydroxyacyl-CoA dehydrogenase / enoyl-CoA hydratase / 3-hydroxybutyryl-CoA epimerase: DU99_02810.
* Catechol <=> 2-Hydroxymuconate semialdehyde. Catechol + Oxygen <=> 2-Hydroxymuconate semialdehyde (R00816, EC 1.13.11.2). Catalysed by catechol 2,3-dioxygenase: DU99_05090.
* 2-Hydroxymuconate <=> gamma-Oxalocrotonate (R03966, EC 5.3.2.6). Catalysed by 4-oxalocrotonate tautomerase: DU99_10695, DU99_22890, DU99_32320.
* 4-Methylcatechol <=> 2-Hydroxy-5-methyl-cis,cis-muconic semialdehyde. 4-Methylcatechol + Oxygen <=> 2-Hydroxy-5-methyl-cis,cis-muconic semialdehyde (R05295, EC 1.13.11.2). Catalysed by catechol 2,3-dioxygenase: DU99_05090.
* 2-Hydroxy-5-methyl-cis,cis-muconate <=> 2-Oxo-5-methyl-cis-muconate (R05389, EC 5.3.2.6). Catalysed by 4-oxalocrotonate tautomerase: DU99_10695, DU99_22890, DU99_32320.
* Pyruvate <=> Oxaloacetate. ATP + Pyruvate + HCO3- <=> ADP + Orthophosphate + Oxaloacetate (R00344, EC 6.4.1.1). Catalysed by pyruvate carboxylase: DU99_17675.
* Acetoacetyl-CoA <=> (R)-3-Hydroxybutanoyl-CoA. (R)-3-Hydroxybutanoyl-CoA + NADP+ <=> Acetoacetyl-CoA + NADPH + H+ (R01977, EC 1.1.1.36). Catalysed by acetoacetyl-CoA reductase: DU99_17600.
* (2S)-Ethylmalonyl-CoA <=> (2R)-Ethylmalonyl-CoA (R09979, EC 5.1.99.1). Catalysed by methylmalonyl-CoA/ethylmalonyl-CoA epimerase: DU99_06680.
* 2-Oxoglutarate <=> L-Glutamate. L-Glutamate + NADP+ + H2O <=> 2-Oxoglutarate + Ammonia + NADPH + H+ (R00248, EC 1.4.1.13, 1.4.1.4). Catalysed by glutamate dehydrogenase (NADP+): DU99_24800; glutamate synthase (NADPH) large chain: DU99_15535; glutamate synthase (NADPH) small chain: gltD (DU99_15530).
* 5'-Methylthioadenosine <=> 5-Methylthio-D-ribose. 5'-Methylthioadenosine + H2O <=> Adenine + 5-Methylthio-D-ribose (R01401, EC 3.2.2.9). Catalysed by adenosylhomocysteine nucleosidase: DU99_01700.
* 5-Methylthio-D-ribose <=> S-Methyl-5-thio-D-ribose 1-phosphate. ATP + 5-Methylthio-D-ribose <=> ADP + S-Methyl-5-thio-D-ribose 1-phosphate (R04143, EC 2.7.1.100). Catalysed by 5-methylthioribose kinase: DU99_25890.
* 5'-Methylthioadenosine <=> S-Methyl-5-thio-D-ribose 1-phosphate. 5'-Methylthioadenosine + Orthophosphate <=> Adenine + S-Methyl-5-thio-D-ribose 1-phosphate (R01402, EC 2.4.2.28). Catalysed by purine-nucleoside/S-methyl-5'-thioadenosine phosphorylase / adenosine deaminase: DU99_13105.
* S-Methyl-5-thio-D-ribose 1-phosphate <=> S-Methyl-5-thio-D-ribulose 1-phosphate (R04420, EC 5.3.1.23). Catalysed by methylthioribose-1-phosphate isomerase: DU99_25885.
* 4-Methylthio-2-oxobutanoic acid <=> L-Methionine. 4-Methylthio-2-oxobutanoic acid + L-Glutamate <=> L-Methionine + 2-Oxoglutarate (R07396, EC 2.6.1.57). Catalysed by aromatic-amino-acid transaminase: DU99_01660.
* Geranylgeranyl diphosphate <=> Prephytoene diphosphate. 2 Geranylgeranyl diphosphate <=> Diphosphate + Prephytoene diphosphate (R02065, EC 2.5.1.32). Catalysed by 15-cis-phytoene synthase: DU99_08070.
* Prephytoene diphosphate <=> 15-cis-Phytoene. Prephytoene diphosphate <=> Diphosphate + 15-cis-Phytoene (R04218, EC 2.5.1.32). Catalysed by 15-cis-phytoene synthase: DU99_08070.
* trans-Anhydromevalonate 5-phosphate <=> Isopentenyl phosphate. trans-Anhydromevalonate 5-phosphate <=> Isopentenyl phosphate + CO2 (R12895, EC 4.1.1.126). Catalysed by flavin prenyltransferase: DU99_22555, DU99_32610.
* Phosphoenolpyruvate <=> Pyruvate. ATP + Pyruvate <=> ADP + Phosphoenolpyruvate (R00200, EC 2.7.1.40). Catalysed by pyruvate kinase: DU99_15425.
* (5S,6S)-6-Amino-5-hydroxycyclohexa-1,3-diene-1-carboxylate <=> (1R,6S)-6-Amino-5-oxocyclohex-2-ene-1-carboxylate (R09707, EC 5.3.3.17). Catalysed by trans-2,3-dihydro-3-hydroxyanthranilate isomerase: DU99_11495, DU99_15320.
* 5-Oxopentanoate <=> Glutarate. 5-Oxopentanoate + NAD+ + H2O <=> Glutarate + NADH + H+ (R02401, EC 1.2.1.20). Catalysed by succinate-semialdehyde dehydrogenase / glutarate-semialdehyde dehydrogenase: gabD, DU99_24715, DU99_31410.
* (S)-2-Hydroxyglutarate <=> 2-Oxoglutarate. (S)-2-Hydroxyglutarate + Quinone <=> 2-Oxoglutarate + Hydroquinone (R12217, EC 1.1.5.13). Catalysed by (S)-2-hydroxyglutarate dehydrogenase: DU99_32785.
* Glutarate <=> Glutaryl-CoA. Glutarate + Succinyl-CoA <=> Glutaryl-CoA + Succinate (R13035, EC 2.8.3.-). Catalysed by glutaryl-CoA transferase: DU99_29160.
* Glutaryl-CoA <=> Crotonoyl-CoA. Glutaryl-CoA + Electron-transferring flavoprotein <=> Crotonoyl-CoA + Reduced electron-transferring flavoprotein + CO2 (R02488, EC 1.3.8.6). Catalysed by glutaryl-CoA dehydrogenase: DU99_29165.
* D-Lysine <=> 6-Amino-2-oxohexanoate (R13034). Catalysed by D-lysine oxidase: DU99_03815.
* Delta1-Piperideine-2-carboxylate <=> L-Pipecolate. L-Pipecolate + NADP+ <=> Delta1-Piperideine-2-carboxylate + NADPH + H+ (R02203, EC 1.5.1.21). Catalysed by delta1-piperideine-2-carboxylate reductase: DU99_32065.
* L-Pipecolate <=> (S)-2,3,4,5-Tetrahydropyridine-2-carboxylate. (S)-2,3,4,5-Tetrahydropyridine-2-carboxylate <=> L-Pipecolate (R08414). Catalysed by L-pipecolate oxidase: DU99_12400.
* L-2-Aminoadipate 6-semialdehyde <=> L-2-Aminoadipate (R13037). Catalysed by L-aminoadipate-semialdehyde dehydrogenase: DU99_17725.
* 2-Oxoadipate <=> (R)-2-Hydroxyglutarate. 2-Oxoadipate + Oxygen <=> (R)-2-Hydroxyglutarate + CO2 (R13011, EC 1.13.11.93). Catalysed by 2-oxoadipate dioxygenase/decarboxylase: DU99_17715.
* D-Glycerate <=> 2-Phospho-D-glycerate. D-Glycerate + ATP <=> 2-Phospho-D-glycerate + ADP (R08572, EC 2.7.1.165). Catalysed by glycerate 2-kinase: DU99_17745, DU99_22175, DU99_26625.
* D-Ribulose 1-phosphate <=> Glycerone phosphate. D-Ribulose 1-phosphate <=> Glycerone phosphate + Glycolaldehyde (R12696, EC 4.1.2.17). Catalysed by L-fuculose-phosphate aldolase: DU99_12520, DU99_30870.
* Demethylmenaquinol <=> Menaquinol. Demethylmenaquinol + S-Adenosyl-L-methionine <=> Menaquinol + S-Adenosyl-L-homocysteine (R09736, EC 2.1.1.163). Catalysed by demethylmenaquinone methyltransferase / 2-methoxy-6-polyprenyl-1,4-benzoquinol methylase: DU99_01955.
* 2-Polyprenyl-6-methoxyphenol <=> 2-Methoxy-6-all-trans-polyprenyl-1,4-benzoquinol. 2-Polyprenyl-6-methoxyphenol + Oxygen <=> 2-Methoxy-6-all-trans-polyprenyl-1,4-benzoquinol + H2O (R12658, EC 1.14.13.-). Catalysed by 2-octaprenyl-6-methoxyphenol hydroxylase: DU99_09135, DU99_17215.
* Xylitol <=> D-Xylulose. Xylitol + NAD+ <=> D-Xylulose + NADH + H+ (R01896, EC 1.1.1.14, 1.1.1.9). Catalysed by L-iditol 2-dehydrogenase: DU99_27710; D-xylulose reductase: DU99_14035.
* D-Xylulose <=> D-Xylulose 5-phosphate. ATP + D-Xylulose <=> ADP + D-Xylulose 5-phosphate (R01639, EC 2.7.1.17). Catalysed by xylulokinase: DU99_14210, DU99_14215, DU99_14250, DU99_15960.
* trans-Cinnamate <=> cis-3-(3-Carboxyethenyl)-3,5-cyclohexadiene-1,2-diol. trans-Cinnamate + Oxygen + NADH + H+ <=> cis-3-(3-Carboxyethenyl)-3,5-cyclohexadiene-1,2-diol + NAD+ (R06783, EC 1.14.12.19). Catalysed by 3-phenylpropionate/trans-cinnamate dioxygenase ferredoxin reductase component: DU99_04080, DU99_14025, DU99_14045, DU99_24445, DU99_30405; 3-phenylpropionate/trans-cinnamate dioxygenase ferredoxin component: DU99_14040, DU99_24435, DU99_30410.
* 4-Methylbenzyl alcohol <=> p-Tolualdehyde. 4-Methylbenzyl alcohol + NAD+ <=> p-Tolualdehyde + NADH + H+ (R05282, EC 1.1.1.90). Catalysed by aryl-alcohol dehydrogenase: DU99_18625.
* 2-Methylbenzyl alcohol <=> 2-Methylbenzaldehyde. 2-Methylbenzyl alcohol + NAD+ <=> 2-Methylbenzaldehyde + NADH + H+ (R05348, EC 1.1.1.90). Catalysed by aryl-alcohol dehydrogenase: DU99_18625.
* 3-Methylbenzyl alcohol <=> 3-Methylbenzaldehyde. 3-Methylbenzyl alcohol + NAD+ <=> 3-Methylbenzaldehyde + NADH + H+ (R05347, EC 1.1.1.90). Catalysed by aryl-alcohol dehydrogenase: DU99_18625.
* Coproporphyrin III <=> Fe-coproporphyrin III. Fe-coproporphyrin III + 2 H+ <=> Coproporphyrin III + Fe2+ (R11329, EC 4.99.1.9). Catalysed by protoporphyrin/coproporphyrin ferrochelatase: hemH.
* D-Fructose 6-phosphate <=> D-Mannose 6-phosphate. D-Mannose 6-phosphate <=> D-Fructose 6-phosphate (R00772, EC 5.3.1.8). Catalysed by mannose-6-phosphate isomerase: DU99_16440.
* L-Galactose <=> L-Galactono-1,4-lactone. L-Galactose + NAD+ <=> L-Galactono-1,4-lactone + NADH + H+ (R07675, EC 1.1.1.122). Catalysed by D-threo-aldose 1-dehydrogenase: DU99_00090, DU99_22180.
* Oxaloacetate <=> L-Aspartate. L-Aspartate + 2-Oxoglutarate <=> Oxaloacetate + L-Glutamate (R00355, EC 2.6.1.1). Catalysed by aspartate aminotransferase: DU99_13005, DU99_17730, DU99_19615.
* Glycine <=> 5-Aminolevulinate. Succinyl-CoA + Glycine <=> 5-Aminolevulinate + CoA + CO2 (R00830, EC 2.3.1.37). Catalysed by 5-aminolevulinate synthase: DU99_16490, DU99_20795.
* Sirohydrochlorin <=> Siroheme. Siroheme + 2 H+ <=> Fe2+ + Sirohydrochlorin (R02864, EC 4.99.1.4). Catalysed by uroporphyrin-III C-methyltransferase / precorrin-2 dehydrogenase / sirohydrochlorin ferrochelatase: DU99_07705, DU99_27870.
* N-Acetyl-L-citrulline <=> L-Citrulline. N-Acetyl-L-citrulline + H2O <=> Acetate + L-Citrulline (R09107, EC 3.5.1.16). Catalysed by acetylornithine deacetylase: DU99_18260, DU99_20935.
* Anthraniloyl-CoA <=> 2-Methylquinolin-4-ol. Anthraniloyl-CoA + 2 Malonyl-CoA <=> 2-Methylquinolin-4-ol + 3 CO2 + 3 CoA (R12049, EC 2.3.1.-). Catalysed by acyl carrier protein: DU99_05925, DU99_12890, DU99_30045, DU99_30270.
* Indoleglycerol phosphate <=> Indole. Indoleglycerol phosphate <=> Indole + D-Glyceraldehyde 3-phosphate (R02340, EC 4.2.1.20). Catalysed by tryptophan synthase alpha chain: trpA; tryptophan synthase beta chain: DU99_00135.
* Nitrogen <=> Ammonia. 16 ATP + Nitrogen + 8 Reduced ferredoxin + 8 H+ + 16 H2O <=> 16 Orthophosphate + 16 ADP + 8 Oxidized ferredoxin + 2 Ammonia + Hydrogen (R05185, EC 1.18.6.1). Catalysed by nitrogenase molybdenum-iron protein alpha chain: DU99_23455; nitrogenase iron protein NifH: nifH (DU99_23460); nitrogenase molybdenum-iron protein beta chain: DU99_23450.
* Acetate <=> Acetyl-CoA. ATP + Acetate + CoA <=> AMP + Diphosphate + Acetyl-CoA (R00235, EC 6.2.1.1). Catalysed by acetyl-CoA synthetase: DU99_14605, DU99_17910.
* L-Gulonate <=> L-Gulono-1,4-lactone. L-Gulono-1,4-lactone + H2O <=> L-Gulonate (R02933, EC 3.1.1.17). Catalysed by gluconolactonase: DU99_24895, DU99_31065.
* 5,10-Methylenetetrahydrofolate <=> 5-Methyltetrahydrofolate. 5-Methyltetrahydrofolate + NAD+ <=> 5,10-Methylenetetrahydrofolate + NADH + H+ (R07168, EC 1.5.1.54). Catalysed by methylenetetrahydrofolate reductase (NADH): DU99_10780, DU99_12345.
* 5-Aminopentanal <=> 5-Aminopentanoate. 5-Aminopentanal + NAD+ + H2O <=> 5-Aminopentanoate + NADH + H+ (R12215, EC 1.2.1.19). Catalysed by aminobutyraldehyde dehydrogenase: DU99_12695.
* Thiamine <=> Thiamin diphosphate. ATP + Thiamine <=> AMP + Thiamin diphosphate (R00619, EC 2.7.6.2). Catalysed by thiamine pyrophosphokinase: DU99_17545.
* 2-trans,6-trans-Farnesal <=> Farnesoic acid. 2-trans,6-trans-Farnesal + NAD+ + H2O <=> Farnesoic acid + NADH + H+ (R08146, EC 1.2.1.3). Catalysed by aldehyde dehydrogenase (NAD+): DU99_13925, DU99_18035, DU99_20920, DU99_29375.
* Nicotinate <=> 6-Hydroxynicotinate. Nicotinate + H2O + 2 Ferricytochrome <=> 6-Hydroxynicotinate + 2 Ferrocytochrome + 2 H+ (R09473, EC 1.17.2.1). Catalysed by nicotinate dehydrogenase subunit A: DU99_31285; nicotinate dehydrogenase subunit B: DU99_31280.
* Maleic acid <=> Fumarate (R01087, EC 5.2.1.1). Catalysed by maleate isomerase: DU99_20155, DU99_31155.
* L-Threonine <=> 2-Oxobutanoate. L-Threonine <=> 2-Oxobutanoate + Ammonia (R00996, EC 4.3.1.19). Catalysed by threonine dehydratase: DU99_08885, DU99_20845, eutB.
* (Gal)1 (GlcNAc)2 (S)1 <=> (Gal)1 (GlcNAc)1 (S)1. G13074 + H2O <=> G01391 + N-Acetyl-D-glucosamine (R07809, EC 3.2.1.52). Catalysed by hexosaminidase: DU99_29265.
* (Gal)1 (GlcNAc)2 (S)2 <=> (Gal)1 (GlcNAc)1 (S)1. G13073 + H2O <=> G01391 + N-Acetyl-D-glucosamine 6-sulfate (R07810, EC 3.2.1.52). Catalysed by hexosaminidase: DU99_29265.
* S-Adenosyl-L-homocysteine <=> S-Ribosyl-L-homocysteine. S-Adenosyl-L-homocysteine + H2O <=> S-Ribosyl-L-homocysteine + Adenine (R00194, EC 3.2.2.9). Catalysed by adenosylhomocysteine nucleosidase: DU99_01700.
* 7,8-Dihydroneopterin 3'-triphosphate <=> 6-Pyruvoyltetrahydropterin. 7,8-Dihydroneopterin 3'-triphosphate <=> 6-Pyruvoyltetrahydropterin + Triphosphate (R04286, EC 4.2.3.12). Catalysed by 6-pyruvoyltetrahydropterin/6-carboxytetrahydropterin synthase: DU99_28115.
* UDP-N-acetyl-alpha-D-glucosamine <=> N-Acetyl-D-mannosamine. UDP-N-acetyl-alpha-D-glucosamine + H2O <=> N-Acetyl-D-mannosamine + UDP (R00414, EC 3.2.1.183). Catalysed by UDP-N-acetylglucosamine 2-epimerase (hydrolysing): DU99_30360.
* Ammonia <=> L-Glutamine. ATP + L-Glutamate + Ammonia <=> ADP + Orthophosphate + L-Glutamine (R00253, EC 6.3.1.2). Catalysed by glutamine synthetase: DU99_00490, DU99_03610, glnA (DU99_08955), DU99_12420, DU99_13940, DU99_14300, DU99_26350.
* (2R)-3-Sulfolactate <=> 3-Sulfopyruvate. (2R)-3-Sulfolactate + NAD+ <=> 3-Sulfopyruvate + NADH + H+ (R07136, EC 1.1.1.337, 1.1.1.37). Catalysed by malate dehydrogenase: DU99_16830; L-2-hydroxycarboxylate dehydrogenase (NAD+): DU99_24705.
* 3-Oxopropanoate <=> Acetyl-CoA. 3-Oxopropanoate + CoA + NAD+ <=> Acetyl-CoA + CO2 + NADH + H+ (R00705, EC 1.2.1.18, 1.2.1.27). Catalysed by malonate-semialdehyde dehydrogenase (acetylating) / methylmalonate-semialdehyde dehydrogenase: DU99_03725.
* 3-Oxopropanoate <=> Acetyl-CoA. 3-Oxopropanoate + CoA + NADP+ <=> Acetyl-CoA + CO2 + NADPH + H+ (R00706, EC 1.2.1.18). Catalysed by malonate-semialdehyde dehydrogenase (acetylating) / methylmalonate-semialdehyde dehydrogenase: DU99_03725.
* O-Phospho-L-homoserine <=> L-Threonine. O-Phospho-L-homoserine + H2O <=> L-Threonine + Orthophosphate (R01466, EC 4.2.3.1). Catalysed by threonine synthase: DU99_04750.
* Reduced FMN <=> FMN. Reduced FMN + NAD+ <=> FMN + NADH + H+ (R05705, EC 1.5.1.36). Catalysed by flavin-dependent trigonelline monooxygenase, reductase component: DU99_23565.
* Trimethylamine <=> 2-(Methylthio)ethanesulfonate. Trimethylamine + Coenzyme M <=> 2-(Methylthio)ethanesulfonate + Dimethylamine (R09124, EC 2.1.1.250). Catalysed by trimethylamine---corrinoid protein Co-methyltransferase: DU99_04225, DU99_10735, DU99_12720, DU99_21980, DU99_29180.
* D-Galacturonate <=> D-Tagaturonate (R01983, EC 5.3.1.12). Catalysed by glucuronate isomerase: DU99_28770.
* Acetoacetate <=> (R)-3-Hydroxybutanoate. (R)-3-Hydroxybutanoate + NAD+ <=> Acetoacetate + NADH + H+ (R01361, EC 1.1.1.30). Catalysed by 3-hydroxybutyrate dehydrogenase: DU99_27760.
* 1-Dephospho-KDO2-lipid A <=> 1-PEtN-KDO2-lipid A. Phosphatidylethanolamine + 1-Dephospho-KDO2-lipid A <=> Diacylglycerol + 1-PEtN-KDO2-lipid A (R12202, EC 2.7.8.43). Catalysed by lipid A ethanolaminephosphotransferase: DU99_29025.
* (Z)-3-Ureidoacrylate peracid <=> (Z)-3-Peroxyaminoacrylate. (Z)-3-Ureidoacrylate peracid + H2O <=> (Z)-3-Peroxyaminoacrylate + Carbamate (R09947, EC 3.5.1.110). Catalysed by ureidoacrylate peracid hydrolase: DU99_14315.
* 3-Aminopropanal <=> beta-Alanine. 3-Aminopropanal + NAD+ + H2O <=> beta-Alanine + NADH + H+ (R00904, EC 1.2.1.3). Catalysed by aldehyde dehydrogenase (NAD+): DU99_13925, DU99_18035, DU99_20920, DU99_29375.
* UDP-N-acetyl-alpha-D-glucosamine <=> UDP-N-acetyl-2-amino-2-deoxy-D-glucuronate. UDP-N-acetyl-alpha-D-glucosamine + 2 NAD+ + H2O <=> UDP-N-acetyl-2-amino-2-deoxy-D-glucuronate + 2 NADH + 2 H+ (R00421, EC 1.1.1.136). Catalysed by UDP-N-acetyl-D-glucosamine dehydrogenase: DU99_29590.
* UDP-N-acetyl-2-amino-2-deoxy-D-glucuronate <=> UDP-2-acetamido-2-deoxy-alpha-D-ribo-hex-3-uluronate. UDP-N-acetyl-2-amino-2-deoxy-D-glucuronate + NAD+ <=> UDP-2-acetamido-2-deoxy-alpha-D-ribo-hex-3-uluronate + NADH + H+ (R10140, EC 1.1.1.335). Catalysed by UDP-N-acetyl-2-amino-2-deoxyglucuronate dehydrogenase: DU99_28765.
* 1D-myo-Inositol 3-phosphate <=> myo-Inositol. 1D-myo-Inositol 3-phosphate + H2O <=> myo-Inositol + Orthophosphate (R01187, EC 3.1.3.25). Catalysed by myo-inositol-1(or 4)-monophosphatase: DU99_04165, DU99_15370, DU99_31485.
* N4-Acetylaminobutanal <=> 4-Acetamidobutanoate. N4-Acetylaminobutanal + NAD+ + H2O <=> 4-Acetamidobutanoate + NADH + H+ (R05050, EC 1.2.1.3). Catalysed by aldehyde dehydrogenase (NAD+): DU99_13925, DU99_18035, DU99_20920, DU99_29375.
* gamma-L-Glutamylputrescine <=> gamma-Glutamyl-gamma-aminobutyraldehyde. gamma-L-Glutamylputrescine + H2O + Oxygen <=> gamma-Glutamyl-gamma-aminobutyraldehyde + Ammonia + Hydrogen peroxide (R07415, EC 1.4.3.-). Catalysed by gamma-glutamylputrescine oxidase: DU99_03605, DU99_13935, DU99_16305.
* 6-Phospho-D-gluconate <=> 2-Dehydro-3-deoxy-6-phospho-D-gluconate. 6-Phospho-D-gluconate <=> 2-Dehydro-3-deoxy-6-phospho-D-gluconate + H2O (R02036, EC 4.2.1.12). Catalysed by phosphogluconate dehydratase: DU99_03590.
* 2-Oxo-2,3-dihydrofuran-5-acetate <=> 3-Oxoadipate. 2-Oxo-2,3-dihydrofuran-5-acetate + H2O <=> 3-Oxoadipate (R02991, EC 3.1.1.24). Catalysed by 3-oxoadipate enol-lactonase: DU99_26110.
* 1-Acyl-sn-glycerol 3-phosphate <=> Phosphatidate. Phosphatidate + CoA <=> 1-Acyl-sn-glycerol 3-phosphate + Acyl-CoA (R02241, EC 2.3.1.51). Catalysed by 1-acyl-sn-glycerol-3-phosphate acyltransferase: DU99_14745.
* (S)-1-Pyrroline-5-carboxylate <=> L-Proline. L-Proline + NAD+ <=> (S)-1-Pyrroline-5-carboxylate + NADH + H+ (R01248, EC 1.5.1.2). Catalysed by pyrroline-5-carboxylate reductase: DU99_13080, DU99_25685.
* 3-(Methylthio)propanoyl-CoA <=> 3-(Methylthio)acryloyl-CoA. 3-(Methylthio)propanoyl-CoA + Acceptor <=> 3-(Methylthio)acryloyl-CoA + Reduced acceptor (R11130, EC 1.3.99.41). Catalysed by 3-(methylsulfanyl)propanoyl-CoA dehydrogenase: DU99_02820, DU99_04510.
* Prephenate <=> 3-(4-Hydroxyphenyl)pyruvate. Prephenate + NAD+ <=> 3-(4-Hydroxyphenyl)pyruvate + CO2 + NADH + H+ (R01728, EC 1.3.1.12). Catalysed by cyclohexadieny/prephenate dehydrogenase: DU99_14760.
* Benzyl alcohol <=> Benzaldehyde. Benzyl alcohol + NAD+ <=> Benzaldehyde + NADH + H+ (R01763, EC 1.1.1.90). Catalysed by aryl-alcohol dehydrogenase: DU99_18625.
* L-Arogenate <=> L-Phenylalanine. L-Arogenate <=> L-Phenylalanine + H2O + CO2 (R00691, EC 4.2.1.51). Catalysed by prephenate dehydratase: DU99_01155.
* UDP-glucose <=> UDP-6-sulfoquinovose. UDP-glucose + Sulfite <=> UDP-6-sulfoquinovose + H2O (R05775, EC 3.13.1.1). Catalysed by UDP-sulfoquinovose synthase: DU99_15200.
* N-Acetyl-D-glucosamine <=> N-Acetyl-D-glucosamine 6-phosphate. ATP + N-Acetyl-D-glucosamine <=> ADP + N-Acetyl-D-glucosamine 6-phosphate (R01201, EC 2.7.1.59). Catalysed by N-acetylglucosamine kinase: DU99_01050.
* Methanol <=> Formaldehyde. Methanol + 2 Ferricytochrome cL <=> Formaldehyde + 2 Ferrocytochrome cL + 2 H+ (R01146, EC 1.1.2.10). Catalysed by lanthanide-dependent methanol dehydrogenase: DU99_32470.
* D-Arginine <=> 5-Guanidino-2-oxopentanoate. D-Arginine + Acceptor + H2O <=> 5-Guanidino-2-oxopentanoate + Ammonia + Reduced acceptor (R11018, EC 1.4.99.6). Catalysed by D-arginine dehydrogenase: DU99_29175.
* Thiosulfate <=> Tetrathionate. 2 Thiosulfate + 2 Ferricytochrome c <=> Tetrathionate + 2 Ferrocytochrome c (R00029, EC 1.8.2.2). Catalysed by thiosulfate dehydrogenase: DU99_20775.
* UDP-glucuronate <=> UDP-D-galacturonate (R01385, EC 5.1.3.6). Catalysed by UDP-glucuronate 4-epimerase: DU99_05615.
* Hexadecanoic acid <=> Palmitoyl-CoA. ATP + Hexadecanoic acid + CoA <=> AMP + Palmitoyl-CoA + Diphosphate (R01280, EC 6.2.1.3). Catalysed by long-chain-fatty-acid---CoA ligase: DU99_02585, DU99_26765.
* Ubiquinone + NADH + H+ => Ubiquinol + NAD+. Ubiquinone + NADH + H+ + 4 H+ <=> Ubiquinol + NAD+ + 4 H+ (R11945, EC 7.1.1.2). Catalysed by NADH-quinone oxidoreductase subunit A: DU99_06590, DU99_21830; NADH-quinone oxidoreductase subunit B: DU99_06595, DU99_21835; NADH-quinone oxidoreductase subunit C: DU99_06600, DU99_21840; NADH-quinone oxidoreductase subunit D: DU99_06605, DU99_21845; NADH-quinone oxidoreductase subunit E: DU99_06615, DU99_06625, DU99_21850; NADH-quinone oxidoreductase subunit F: DU99_06620, DU99_21855; NADH-quinone oxidoreductase subunit G: DU99_06630, DU99_21860; NADH-quinone oxidoreductase subunit H: DU99_06635, DU99_21875; NADH-quinone oxidoreductase subunit I: DU99_06640, DU99_21870; NADH-quinone oxidoreductase subunit J: DU99_06645, DU99_21795; NADH-quinone oxidoreductase subunit K: DU99_06650, DU99_21800; NADH-quinone oxidoreductase subunit L: DU99_06655; NADH-quinone oxidoreductase subunit M: DU99_06660, DU99_21820; NADH-quinone oxidoreductase subunit N: DU99_06665, DU99_21825.
* D-Ribose 5-phosphate <=> 5-Phospho-alpha-D-ribose 1-diphosphate. ATP + D-Ribose 5-phosphate <=> AMP + 5-Phospho-alpha-D-ribose 1-diphosphate (R01049, EC 2.7.6.1). Catalysed by ribose-phosphate pyrophosphokinase: DU99_13120.
* Thiosulfate <=> Sulfate. Thiosulfate + 5 H2O + 8 Ferricytochrome c <=> 2 Sulfate + 8 Ferrocytochrome c + 10 H+ (R10151). Catalysed by sulfur-oxidizing protein SoxY: DU99_20755, DU99_32500; sulfur-oxidizing protein SoxZ: DU99_20760.
* Hydrogen sulfide <=> Sulfur. Hydrogen sulfide + 2 Ferricytochrome c <=> Sulfur + 2 Ferrocytochrome c + 2 H+ (R09499, EC 1.8.2.3). Catalysed by sulfide dehydrogenase [flavocytochrome c] flavoprotein chain: DU99_20770.
* 2-Oxoadipate <=> Glutaryl-CoA. 2-Oxoadipate + CoA + NAD+ <=> Glutaryl-CoA + CO2 + NADH + H+ (R01933, EC 1.2.1.-). Catalysed by dihydrolipoyl dehydrogenase: DU99_07600, DU99_16175, DU99_16790; 2-oxoglutarate dehydrogenase E2 component (dihydrolipoamide succinyltransferase): DU99_16810, DU99_25600.
* 3-Dehydroshikimate <=> 3,4-Dihydroxybenzoate. 3-Dehydroshikimate <=> 3,4-Dihydroxybenzoate + H2O (R01627, EC 4.2.1.118). Catalysed by 3-dehydroshikimate dehydratase: DU99_26100.
* Malonyl-[acyl-carrier protein] + Hexadecanoyl-[acp] <=> 3-Oxostearoyl-[acp]. Hexadecanoyl-[acp] + Malonyl-[acyl-carrier protein] <=> 3-Oxostearoyl-[acp] + Acyl-carrier protein + CO2 (R07762, EC 2.3.1.179, 2.3.1.41). Catalysed by 3-oxoacyl-[acyl-carrier-protein] synthase I: DU99_01280; 3-oxoacyl-[acyl-carrier-protein] synthase II: DU99_05930, DU99_10535, DU99_10540.
* 3-Oxostearoyl-[acp] <=> (3R)-3-Hydroxyoctadecanoyl-[acyl-carrier protein]. 3-Oxostearoyl-[acp] + NADPH + H+ <=> (3R)-3-Hydroxyoctadecanoyl-[acyl-carrier protein] + NADP+ (R07763, EC 1.1.1.100). Catalysed by 3-oxoacyl-[acyl-carrier protein] reductase: DU99_01945, DU99_05920, DU99_16615, DU99_18645, DU99_20000, DU99_20115, DU99_22885, DU99_23335, DU99_28630, DU99_30850, DU99_31050.
* (3R)-3-Hydroxyoctadecanoyl-[acyl-carrier protein] <=> (2E)-Octadecenoyl-[acp]. (3R)-3-Hydroxyoctadecanoyl-[acyl-carrier protein] <=> (2E)-Octadecenoyl-[acp] + H2O (R07764, EC 2.3.1.-, 4.2.1.-). Catalysed by 3-hydroxyacyl-[acyl-carrier-protein] dehydratase: DU99_07885, DU99_10545.
* (2E)-Octadecenoyl-[acp] <=> Octadecanoyl-[acyl-carrier protein]. (2E)-Octadecenoyl-[acp] + NADH + H+ <=> Octadecanoyl-[acyl-carrier protein] + NAD+ (R07765, EC 1.3.1.9). Catalysed by enoyl-[acyl-carrier protein] reductase I: DU99_01275, DU99_04630, DU99_24200.
* Retinol <=> Retinal. Retinol + NAD+ <=> Retinal + NADH + H+ (R02124, EC 1.1.1.1). Catalysed by alcohol dehydrogenase: DU99_05015; S-(hydroxymethyl)glutathione dehydrogenase / alcohol dehydrogenase: DU99_07280, DU99_32485; alcohol dehydrogenase, propanol-preferring: DU99_05015, DU99_22520, DU99_24185.
* CoA <=> Acyl-carrier protein. CoA + Apo-[acyl-carrier protein] <=> Adenosine 3',5'-bisphosphate + Acyl-carrier protein (R01625, EC 2.7.8.7). Catalysed by holo-[acyl-carrier protein] synthase: DU99_05545.
* Pantetheine 4'-phosphate <=> Dephospho-CoA. Dephospho-CoA + H2O <=> Pantetheine 4'-phosphate + AMP (R03036, EC 3.6.1.9). Catalysed by nucleoside triphosphate diphosphatase: DU99_07695.
* Acetyl-CoA <=> Malonyl-CoA. Malonyl-CoA <=> Acetyl-CoA + CO2 (R00233, EC 4.1.1.9). Catalysed by malonyl-CoA decarboxylase: DU99_25020.
